One subsystem of AGORA2 Lysinibacillus sphaericus OT4b 31, a genome-scale metabolic model of Lysinibacillus sphaericus OT4b 31, version 2.01: 11 reactions and 14 genes.
Reactions are grouped by the subsystem they have in other AGORA2 strains.

1. adenylsuccinate lyase, EC 4.3.2.2
   N6-(1,2-Dicarboxyethyl)-AMP <=> AMP + Fumarate  (cytoplasm)
   Genes: H131_RS00805 or WP_010857134.1 or WP_010857134.1 or H131_RS00805
   Rhea 16856; KEGG R01083; MetaNetX MNXR95493

2. adenylosuccinate lyase, EC 4.3.2.2
   (S)-2-[5-Amino-1-(5-phospho-D-ribosyl)imidazole-4-carboxamido]succinate <=> 5-Amino-1-(5-Phospho-D-ribosyl)imidazole-4-carboxamide + Fumarate  (cytoplasm)
   Genes: WP_010857134.1 or H131_RS00805 or WP_010857134.1 or H131_RS00805
   MetaNetX MNXR95494

3. Phosphoribosylaminoimidazolecarboxamide Formyltransferase, EC 2.1.2.3
   10-Formyltetrahydrofolate + 5-Amino-1-(5-Phospho-D-ribosyl)imidazole-4-carboxamide <=> 5-Formamido-1-(5-phospho-D-ribosyl)imidazole-4-carboxamide + 5,6,7,8-Tetrahydrofolate  (cytoplasm)
   Genes: 1285586.5.167_12.peg
   Rhea 22195; KEGG R04560; MetaNetX MNXR95639

4. IMP Cyclohydrolase, EC 2.1.2.3, 3.5.4.10
   H2O + IMP <=> 5-Formamido-1-(5-phospho-D-ribosyl)imidazole-4-carboxamide  (cytoplasm)
   Genes: 1285586.5.167_12.peg
   Rhea 18448; KEGG R01127; MetaNetX MNXR100783

5. Glutamine Phosphoribosyldiphosphate Amidotransferase, EC 2.4.2.14
   L-glutamine + H2O + 5-Phospho-alpha-D-ribose 1-diphosphate => L-glutamate + Diphosphate + 5-Phospho-beta-D-ribosylamine  (cytoplasm)
   Genes: 1285586.5.164.peg
   Rhea 14908; KEGG R01072; MetaNetX MNXR100287

6. phosphoribosylglycinamide synthetase, EC 6.3.4.13
   ATP + Glycine + 5-Phospho-beta-D-ribosylamine => ADP + N1-(5-Phospho-D-ribosyl)glycinamide + H+ + phosphate  (cytoplasm)
   Genes: 1285586.5.168.peg
   MetaNetX MNXR69784

7. phosphoribosylglycinamide formyltransferase, irreversible, EC 2.1.2.2
   10-Formyltetrahydrofolate + N1-(5-Phospho-D-ribosyl)glycinamide => N2-Formyl-N1-(5-phospho-D-ribosyl)glycinamide + H+ + 5,6,7,8-Tetrahydrofolate  (cytoplasm)
   Genes: 1285586.5.166_3.peg
   MetaNetX MNXR2551

8. Phosphoribosylformylglycinamidine Synthase, EC 6.3.5.3
   ATP + N2-Formyl-N1-(5-phospho-D-ribosyl)glycinamide + L-glutamine + H2O => ADP + 2-(Formamido)-N1-(5-phospho-D-ribosyl)acetamidine + L-glutamate + H+ + phosphate  (cytoplasm)
   Genes: 1285586.5.161_7.peg or 1285586.5.162_6.peg or 1285586.5.163_5.peg
   MetaNetX MNXR103165

9. phosphoribosylaminoimidazole synthase, EC 6.3.3.1
   ATP + 2-(Formamido)-N1-(5-phospho-D-ribosyl)acetamidine => ADP + 5-amino-1-(5-phospho-D-ribosyl)imidazole + 2 H+ + phosphate  (cytoplasm)
   Genes: 1285586.5.165_8.peg
   MetaNetX MNXR103157

10. Phosphoribosylaminoimidazole carboxylase, EC 4.1.1.21
   5-amino-1-(5-phospho-D-ribosyl)imidazole + ATP + Bicarbonate => 5-amino-1-(5-phospho-D-ribosyl)imidazole-4-carboxylate + ADP + H+ + phosphate  (cytoplasm)
   Genes: 1285586.5.157_22.peg or 1285586.5.158_9.peg
   MetaNetX MNXR79878

11. phosphoribosylaminoimidazolesuccinocarboxamide synthase, EC 6.3.2.6
   5-amino-1-(5-phospho-D-ribosyl)imidazole-4-carboxylate + L-aspartate + ATP => (S)-2-[5-Amino-1-(5-phospho-D-ribosyl)imidazole-4-carboxamido]succinate + ADP + H+ + phosphate  (cytoplasm)
   Genes: 1285586.5.160_10.peg or 1285586.5.2052_10.peg
   MetaNetX MNXR103158

Genes: H131_RS00805, WP_010857134.1, 1285586.5.167_12.peg, 1285586.5.157_22.peg, 1285586.5.158_9.peg, 1285586.5.166_3.peg, 1285586.5.164.peg, 1285586.5.168.peg, 1285586.5.165_8.peg, 1285586.5.160_10.peg, 1285586.5.2052_10.peg, 1285586.5.161_7.peg, 1285586.5.162_6.peg, 1285586.5.163_5.peg

Subsystem: Purine synthesis